universal_model (complicatedZ/CGP): Oxidative phosphorylation
Organism: an organism or community that the file does not name
4 reactions and 7 genes.

1. Inorganic Diphosphatase, EC 3.6.1.1
   Water + Diphosphate → proton + 2 hydrogenphosphate  (cytosol)
   Genes: g.2555.peg.191 or g.2555.peg.1093

2. Inorganic Triphosphatase, EC 3.6.1.25
   Water + triphosphate(5-) → proton + hydrogenphosphate + Diphosphate  (cytosol)

3. Cytochrome Cbb3 oxidase (Ubiquinol), EC 1.10.3.10
   4 proton [cytosol] + 0.5 O2 [cytosol] + Ubiquinol-8 [cytosol] → Water [cytosol] + 4 proton [extracellular space] + Ubiquinone-8 [cytosol]
   Genes: 1091045.3.2233_7.peg or 1091045.3.2244_8.peg or 1091045.3.2245_6.peg or 1091045.3.2246_5.peg

4. Cytochrome c peroxidase, EC 1.11.1.5
   2 Ferrocytochrome C + Hydrogen peroxide + 2 proton → 2 Ferricytochrome c + 2 Water  (cytosol)
   Genes: WP_032499657.1

Genes: g.2555.peg.191, g.2555.peg.1093, 1091045.3.2233_7.peg, 1091045.3.2244_8.peg, 1091045.3.2245_6.peg, 1091045.3.2246_5.peg, WP_032499657.1